# Cardiolipin Biosynthesis CL(i-13:0/a-15:0/i-12:0/i-24:0)[rac] (SMP0364474)

Organism: Homo sapiens
Category: Metabolite Pathway / Metabolic

## Reactions among these elements
1. Dihydroxyacetone phosphate + NADH => Glycerol 3-phosphate + NAD; catalysed by Glycerol-3-phosphate dehydrogenase [NAD(+)], cytoplasmic (GPD1)
2. Isotridecanoyl-CoA + Glycerol 3-phosphate => Coenzyme A + LysoPA(i-13:0/0:0); catalysed by Glycerol-3-phosphate acyltransferase (GPAM)
3. LysoPA(i-13:0/0:0) + Anteisopentadecanoyl-CoA => PA(i-13:0/a-15:0) + Coenzyme A; catalysed by 1-Acyl-sn-glycerol-3-phosphate acyltransferase epsilon (AGPAT5)
4. Cytidine triphosphate + PA(i-13:0/a-15:0) => Pyrophosphate + CDP-DG(i-13:0/a-15:0); catalysed by Phosphatidate cytidylyltransferase 2 (CDS2)
5. CDP-DG(i-13:0/a-15:0) + Glycerol 3-phosphate => PGP(i-13:0/a-15:0) + Cytidine monophosphate; catalysed by CDP-diacylglycerol--glycerol-3-phosphate 3-phosphatidyltransferase, mitochondrial (PGS1)

## Proteins
Glycerol-3-phosphate dehydrogenase [NAD(+)], cytoplasmic (GPD1, P21695); 1-Acyl-sn-glycerol-3-phosphate acyltransferase epsilon (AGPAT5, Q9NUQ2); Phosphatidate cytidylyltransferase 2 (CDS2, O95674); CDP-diacylglycerol--glycerol-3-phosphate 3-phosphatidyltransferase, mitochondrial (PGS1, Q32NB8); Phosphatidylglycerophosphatase and protein-tyrosine phosphatase 1 (PTPMT1, Q8WUK0); Cardiolipin synthase (CRLS1, Q9UJA2); Glycerol-3-phosphate acyltransferase

## Genes in the diagram
GPAM

## Metabolites
Anteisopentadecanoyl-CoA; CDP-DG(i-12:0/i-24:0); CDP-DG(i-13:0/a-15:0); Coenzyme A; Cytidine monophosphate; Cytidine triphosphate; Dihydroxyacetone phosphate; Glycerol 3-phosphate; Hydrogen Ion; Isotridecanoyl-CoA; LysoPA(i-13:0/0:0); NAD; NADH; PA(i-13:0/a-15:0); PG(16:0/16:0); PGP(i-13:0/a-15:0); Phosphate; Pyrophosphate; Water

## Description
Cardiolipin (CL) is an important component of the inner mitochondrial membrane where it constitutes about 20% of the total lipid composition. It is essential for the optimal function of numerous enzymes that are involved in mitochondrial energy metabolism (Wikipedia). Cardiolipin biosynthesis occurs mainly in the mitochondria, but there also exists an alternative synthesis route for CDP-diacylglycerol that takes place in the endoplasmic reticulum. This second route may supplement this pathway. All membrane-localized enzymes are coloured dark green in the image. First, dihydroxyacetone phosphate (or glycerone phosphate) from glycolysis is used by the cytosolic enzyme glycerol-3-phosphate dehydrogenase [NAD(+)] to synthesize sn-glycerol 3-phosphate. Second, the mitochondrial outer membrane enzyme glycerol-3-phosphate acyltransferase esterifies an acyl-group to the sn-1 position of sn-glycerol 3-phosphate to form 1-acyl-sn-glycerol 3-phosphate (lysophosphatidic acid or LPA). Third, the enzyme 1-acyl-sn-glycerol-3-phosphate acyltransferase converts LPA into phosphatidic acid (PA or 1,2-diacyl-sn-glycerol 3-phosphate) by esterifying an acyl-group to the sn-2 position of the glycerol backbone. PA is then transferred to the inner mitochondrial membrane to continue cardiolipin synthesis. Fourth, magnesium-dependent phosphatidate cytidylyltransferase catalyzes the conversion of PA into CDP-diacylglycerol. Fifth, CDP-diacylglycerol--glycerol-3-phosphate 3-phosphatidyltransferase synthesizes phosphatidylglycerophosphate (PGP). Sixth, phosphatidylglycerophosphatase and protein-tyrosine phosphatase dephosphorylates PGP to form phosphatidylglycerol (PG). Last, cardiolipin synthase catalyzes the synthesis of cardiolipin by transferring a phosphatidyl group from a second CDP-diacylglycerol to PG. It requires a divalent metal cation cofactor.

## References
PMID 16678169, PMID 21173190, PMID 22409430, PMID 16460752, PMID 24549054, PMID 7772607, PMID 14702039, PMID 17974005